47678.0 (lanl/friendlyNets): biotin biosynthesis I
Organism: Bacteroides caccae
9 reactions and 7 genes.
The model file names no subsystems; reactions are grouped by the subsystem or pathway that their identifiers have in BiGG, VMH, KEGG or MetaCyc, so a group may be only a fragment of its pathway.

1. rxn41452_c0, EC 2.1.1.197
   S-Adenosyl-L-methionine + Malonyl-acyl-carrierprotein- <-> S-Adenosyl-homocysteine + Malonyl-acp-methyl-ester  (cytosol)
   Genes: QQT79542.1

2. 3-oxo-glutaryl-[acp] methyl ester synthase (rxn47768_c0)
   Malonyl-acp-methyl-ester + Malonyl-acyl-carrierprotein- <-> CO2 + ACP + 3-Ketoglutaryl-ACP-methyl-ester  (cytosol)
   Genes: QQT78211.1

3. 3-oxo-glutaryl-[acp] methyl ester reductase (rxn21857_c0), EC 1.1.1.100
   3-Ketoglutaryl-ACP-methyl-ester + NADPH + H+ <-> 3-Hydroxyglutaryl-ACP-methyl-ester + NADP  (cytosol)
   Genes: QQT77951.1 or QQT77409.1

4. RXN-11477 (rxn21858_c0), EC 4.2.1.59
   3-Hydroxyglutaryl-ACP-methyl-ester -> H2O + Enoylglutaryl-ACP-methyl-esters  (cytosol)
   Genes: QQT77663.1

5. RXN-11478 (rxn21859_c0), EC 1.3.1.10
   Enoylglutaryl-ACP-methyl-esters + NADPH + H+ <-> Glutaryl-ACP-methyl-esters + NADP  (cytosol)
   Genes: QQT77678.1

6. 3-oxo-pimeloyl-[acp] methyl ester reductase (rxn21861_c0), EC 1.1.1.100
   3-Ketopimeloyl-ACP-methyl-esters + NADPH + H+ <-> NADP + 3-hydroxypimeloyl-ACP-methyl-esters  (cytosol)
   Genes: QQT77951.1 or QQT77409.1

7. RXN-11481 (rxn21862_c0), EC 4.2.1.59
   3-hydroxypimeloyl-ACP-methyl-esters -> H2O + Enoylpimeloyl-ACP-methyl-esters  (cytosol)
   Genes: QQT77663.1

8. RXN-11482 (rxn21863_c0), EC 1.3.1.10
   Enoylpimeloyl-ACP-methyl-esters + NADPH + H+ <-> NADP + O-[S-(6-methoxycarbonylhexanoyl)pantetheine-4'-phosphoryl]-L-serine(1-) residue  (cytosol)
   Genes: QQT77678.1

9. biotin synthase (rxn17731_c0), EC 2.8.1.6
   2 S-Adenosyl-L-methionine + L-Cysteine + Dethiobiotin -> L-Alanine + 2 L-Methionine + BIOT + 2 5'-Deoxyadenosine  (cytosol)
   Genes: QQT79545.1

Genes: QQT77951.1, QQT77409.1, QQT77678.1, QQT77663.1, QQT78211.1, QQT79542.1, QQT79545.1